# Nitrogen cycle - Candidatus Viadribacter manganicus
KEGG pathway cbot01310
Organism: Candidatus Viadribacter manganicus (Prokaryotes > Bacteria > Alphaproteobacteria > Viadribacter)
The steps and any description are KEGG's general ones. This genome's genes are matched to them by orthology.
Class: Pathway map

This map is essentially the same as map00910 Nitrogen metabolism, but an emphasis here is how chemical compounds are transformed as a biogeochemical cycle and how different microorganisms are involved in specific transformation processes represented by KEGG module M numbers. They include: nitrogen fixation of converting atmospheric nitrogen to ammonia by diazotrophs, such as Rhizobium and Klebsiella, nitrification or oxidation of ammonia to nitrite and nitrate by denitrifying bacteria, such as Nitrosospira, denitrification or reduction of nitrate ultimately to molecular nitrogen by denitrifying bacteria, such as Pseudomonas, dissimilatory nitrate reduction from nitrate to ammonia by many bacteria including Enterobacteria, and annamox or anaerobic ammonium oxidation for conversion of nitrite and ammonium ion directly to molecular nitrogen by certain Planctomycetota. In the nitrogen cycle, eukaryotes are involved only in the energy-consuming assimilatory nitrate reduction. More details of organism groups responsible for each transformation step can be viewed from Taxonomy mapping.

## Dissimilatory nitrate reduction, nitrate => ammonia (module M00530, partly present)
1) Nitrate => Nitrite. Nitrite + Acceptor + H2O <=> Nitrate + Reduced acceptor (R00798, EC 1.7.99.-). Catalysed by nitrate reductase / nitrite oxidoreductase, alpha subunit: narZ (ATE48_08785); nitrate reductase / nitrite oxidoreductase, beta subunit: narH (ATE48_08780); nitrate reductase gamma subunit: ATE48_08765. Alternatively: Nitrate + Hydroquinone <=> Nitrite + Quinone + H2O (R09497, EC 1.7.5.1). Catalysed by nitrate reductase / nitrite oxidoreductase, alpha subunit: narZ; nitrate reductase / nitrite oxidoreductase, beta subunit: narH; nitrate reductase gamma subunit: ATE48_08765.
2) Nitrite => Ammonia. Reaction R00787 or R05712. No gene is listed for this step.
